Glycolysis / Gluconeogenesis - Pseudomonas putida H8234
KEGG pathway pput00010
Organism: Pseudomonas putida H8234 (Prokaryotes > Bacteria > other Gammaproteobacteria > Pseudomonas)
Genes are placed on KEGG's reference pathway by orthology. The organism may not use every step.
Class: Metabolism > Carbohydrate metabolism

Glycolysis is the process of converting glucose into pyruvate and generating small amounts of ATP (energy) and NADH (reducing power). It is a central pathway that produces important precursor metabolites: six-carbon compounds of glucose-6P and fructose-6P and three-carbon compounds of glycerone-P, glyceraldehyde-3P, glycerate-3P, phosphoenolpyruvate, and pyruvate. Acetyl-CoA, another important precursor metabolite, is produced by oxidative decarboxylation of pyruvate. When the enzyme genes of this pathway are examined in completely sequenced genomes, the reaction steps of three-carbon compounds from glycerone-P to pyruvate form a conserved core module, which is found in almost all organisms and which sometimes contains operon structures in bacterial genomes. Gluconeogenesis is a synthesis pathway of glucose from noncarbohydrate precursors. It is essentially a reversal of glycolysis with minor variations of alternative paths.

Gluconeogenesis, oxaloacetate => fructose-6P (module M00003, complete in this genome)
(1) Oxaloacetate => Phosphoenolpyruvate. ATP + Oxaloacetate <=> ADP + Phosphoenolpyruvate + CO2 (R00341, EC 4.1.1.49). Catalysed by phosphoenolpyruvate carboxykinase (ATP): L483_01005.
(2) Phosphoenolpyruvate <=> 2-Phospho-D-glycerate. 2-Phospho-D-glycerate <=> Phosphoenolpyruvate + H2O (R00658, EC 4.2.1.11). Catalysed by enolase 1/2/3: eno (L483_05640).
(3) 2-Phospho-D-glycerate <=> 3-Phospho-D-glycerate (R01518, EC 5.4.2.12). Catalysed by 2,3-bisphosphoglycerate-independent phosphoglycerate mutase: L483_30425.
(4) 3-Phospho-D-glycerate <=> 3-Phospho-D-glyceroyl phosphate. ATP + 3-Phospho-D-glycerate <=> ADP + 3-Phospho-D-glyceroyl phosphate (R01512, EC 2.7.2.3). Catalysed by phosphoglycerate kinase: L483_29965.
(5) 3-Phospho-D-glyceroyl phosphate <=> D-Glyceraldehyde 3-phosphate. D-Glyceraldehyde 3-phosphate + Orthophosphate + NAD+ <=> 3-Phospho-D-glyceroyl phosphate + NADH + H+ (R01061, EC 1.2.1.12). Catalysed by glyceraldehyde 3-phosphate dehydrogenase (phosphorylating): gapA (L483_04895), L483_07990.
(6) D-Glyceraldehyde 3-phosphate <=> Glycerone phosphate (R01015, EC 5.3.1.1). Catalysed by triosephosphate isomerase (TIM): L483_28145.
(7) Glycerone phosphate + D-Glyceraldehyde 3-phosphate <=> D-Fructose 1,6-bisphosphate. D-Fructose 1,6-bisphosphate <=> Glycerone phosphate + D-Glyceraldehyde 3-phosphate (R01068, EC 4.1.2.13). Catalysed by fructose-bisphosphate aldolase, class II: L483_29950.
(8) D-Fructose 1,6-bisphosphate => D-Fructose 6-phosphate. D-Fructose 1,6-bisphosphate + H2O <=> D-Fructose 6-phosphate + Orthophosphate (R00762, EC 3.1.3.11). Catalysed by fructose-1,6-bisphosphatase I: L483_30360.

Pyruvate oxidation, pyruvate => acetyl-CoA (module M00307, complete in this genome)
(1) Pyruvate + Thiamin diphosphate => 2-(alpha-Hydroxyethyl)thiamine diphosphate. Pyruvate + Thiamin diphosphate <=> 2-(alpha-Hydroxyethyl)thiamine diphosphate + CO2 (R00014, EC 1.2.4.1). Catalysed by pyruvate dehydrogenase E1 component: aceE (L483_01730), aceE (L483_14420), aceE (L483_16695).
(2) 2-(alpha-Hydroxyethyl)thiamine diphosphate + Enzyme N6-(lipoyl)lysine <=> [Dihydrolipoyllysine-residue acetyltransferase] S-acetyldihydrolipoyllysine + Thiamin diphosphate (R03270, EC 1.2.4.1). Catalysed by pyruvate dehydrogenase E1 component: aceE.
(3) [Dihydrolipoyllysine-residue acetyltransferase] S-acetyldihydrolipoyllysine <=> Acetyl-CoA + Enzyme N6-(dihydrolipoyl)lysine. Acetyl-CoA + Enzyme N6-(dihydrolipoyl)lysine <=> CoA + [Dihydrolipoyllysine-residue acetyltransferase] S-acetyldihydrolipoyllysine (R02569, EC 2.3.1.12). Catalysed by pyruvate dehydrogenase E2 component (dihydrolipoyllysine-residue acetyltransferase): L483_01725, L483_02895, L483_16700.
* Alternative to steps 1-3: Pyruvate => Acetyl-CoA. Pyruvate + CoA + NAD+ <=> Acetyl-CoA + CO2 + NADH + H+ (R00209, EC 1.2.1.104). Catalysed by pyruvate dehydrogenase E1 component: aceE; dihydrolipoyl dehydrogenase: L483_16705, L483_23270, L483_24365, L483_31975; pyruvate dehydrogenase E2 component (dihydrolipoyllysine-residue acetyltransferase): L483_01725, L483_02895, L483_16700.
(4) Enzyme N6-(dihydrolipoyl)lysine <=> Enzyme N6-(lipoyl)lysine. Enzyme N6-(dihydrolipoyl)lysine + NAD+ <=> Enzyme N6-(lipoyl)lysine + NADH + H+ (R07618, EC 1.8.1.4). Catalysed by dihydrolipoyl dehydrogenase: L483_16705, L483_23270, L483_24365, L483_31975.

Glycolysis (Embden-Meyerhof pathway), glucose => pyruvate (module M00001, partly present)
(1) alpha-D-Glucose => alpha-D-Glucose 6-phosphate. ATP + alpha-D-Glucose <=> ADP + alpha-D-Glucose 6-phosphate (R01786, EC 2.7.1.2). Catalysed by glucokinase: L483_04905.
(2) alpha-D-Glucose 6-phosphate <=> D-Fructose 6-phosphate (R13199, EC 5.3.1.9). Catalysed by glucose-6-phosphate isomerase: L483_06590, L483_28060.
(3) D-Fructose 6-phosphate => D-Fructose 1,6-bisphosphate. Reaction R00756 or R05805. No gene is listed for this step.
(4) D-Fructose 1,6-bisphosphate <=> Glycerone phosphate + D-Glyceraldehyde 3-phosphate. Reaction R01068 (L483_29950), as in step 7 of module M00003.
(5) Glycerone phosphate <=> D-Glyceraldehyde 3-phosphate. Reaction R01015 (L483_28145), as in step 6 of module M00003.
(6) D-Glyceraldehyde 3-phosphate <=> 3-Phospho-D-glyceroyl phosphate. Reaction R01061 (gapA, L483_07990), as in step 5 of module M00003.
(7) 3-Phospho-D-glyceroyl phosphate <=> 3-Phospho-D-glycerate. Reaction R01512 (L483_29965), as in step 4 of module M00003.
(8) 3-Phospho-D-glycerate <=> 2-Phospho-D-glycerate. Reaction R01518 (L483_30425), as in step 3 of module M00003.
(9) 2-Phospho-D-glycerate <=> Phosphoenolpyruvate. Reaction R00658 (eno), as in step 2 of module M00003.
(10) Phosphoenolpyruvate => Pyruvate. ATP + Pyruvate <=> ADP + Phosphoenolpyruvate (R00200, EC 2.7.1.40). Catalysed by pyruvate kinase: L483_23820, L483_26655.

Further reactions
* alpha-D-Glucose <=> beta-D-Glucose (R01602, EC 5.1.3.3). Catalysed by aldose 1-epimerase: L483_25580.
* beta-D-Glucose => beta-D-Glucose 6-phosphate. ATP + beta-D-Glucose <=> ADP + beta-D-Glucose 6-phosphate (R01600, EC 2.7.1.2). Catalysed by glucokinase: L483_04905.
* alpha-D-Glucose 6-phosphate <=> beta-D-Glucose 6-phosphate (R02739, EC 5.1.3.15, 5.3.1.9). Catalysed by glucose-6-phosphate 1-epimerase: L483_31795; glucose-6-phosphate isomerase: L483_06590, L483_28060.
* alpha-D-Glucose 6-phosphate <=> beta-D-Fructose 6-phosphate (R02740, EC 5.3.1.9). Catalysed by glucose-6-phosphate isomerase: L483_06590, L483_28060.
* D-Glyceraldehyde 3-phosphate => 3-Phospho-D-glycerate. D-Glyceraldehyde 3-phosphate + NADP+ + H2O <=> 3-Phospho-D-glycerate + NADPH + H+ (R01058, EC 1.2.1.9). Catalysed by glyceraldehyde-3-phosphate dehydrogenase (NADP+): L483_13415.
* Pyruvate <=> Phosphoenolpyruvate. ATP + Pyruvate + H2O <=> AMP + Phosphoenolpyruvate + Orthophosphate (R00199, EC 2.7.9.2). Catalysed by pyruvate, water dikinase: L483_07655.
* Acetate => Acetyl-CoA. ATP + Acetate + CoA <=> AMP + Diphosphate + Acetyl-CoA (R00235, EC 6.2.1.1). Catalysed by acetyl-CoA synthetase: L483_08865, L483_24510, L483_28065.
* Acetaldehyde <=> Acetate. Acetaldehyde + NAD+ + H2O <=> Acetate + NADH + H+ (R00710, EC 1.2.1.3). Catalysed by aldehyde dehydrogenase (NAD+): L483_19360; alcohol / (R,R)-butanediol / aldehyde dehydrogenase: L483_11240.
* Acetaldehyde <=> Acetate. Acetaldehyde + NADP+ + H2O <=> Acetate + NADPH + H+ (R00711, EC 1.2.1.-). Catalysed by aldehyde dehydrogenase: L483_02855, L483_10860.
* Ethanol <=> Acetaldehyde. Ethanol + NADP+ <=> Acetaldehyde + NADPH + H+ (R00746, EC 1.1.1.2). Catalysed by alcohol dehydrogenase (NADP+): L483_09925.
* Ethanol <=> Acetaldehyde. Ethanol + NAD+ <=> Acetaldehyde + NADH + H+ (R00754, EC 1.1.1.1). Catalysed by S-(hydroxymethyl)glutathione dehydrogenase / alcohol dehydrogenase: L483_05660, L483_14650; alcohol dehydrogenase, propanol-preferring: adhP (L483_21520); alcohol / (R,R)-butanediol / aldehyde dehydrogenase: L483_11240.
* D-Glucose 1-phosphate <=> alpha-D-Glucose 6-phosphate (R00959, EC 5.4.2.2). Catalysed by phosphoglucomutase: L483_18760; phosphomannomutase / phosphoglucomutase: L483_06410, L483_31590.
* Ethanol <=> Acetaldehyde. Ethanol + 2 Ferricytochrome c <=> 2 Ferrocytochrome c + Acetaldehyde + 2 H+ (R05198, EC 1.1.2.8). Catalysed by alcohol dehydrogenase (cytochrome c): L483_10830, L483_10855.
* Ethanol => Acetaldehyde. Ethanol + Ubiquinone <=> Acetaldehyde + Ubiquinol (R09479, EC 1.1.5.5). Catalysed by alcohol dehydrogenase (quinone), cytochrome c subunit: L483_13845, L483_18970.

Compounds on the reference map, across all species
Pyruvate; Acetyl-CoA; D-Glucose; Acetate; Oxaloacetate; Thiamin diphosphate; Phosphoenolpyruvate; Acetaldehyde; D-Fructose 6-phosphate; D-Glucose 1-phosphate; Glycerone phosphate; D-Glyceraldehyde 3-phosphate; (S)-Lactate; 3-Phospho-D-glycerate; beta-D-Glucose; 3-Phospho-D-glyceroyl phosphate; alpha-D-Glucose; D-Fructose 1,6-bisphosphate; Ethanol; 2-Phospho-D-glycerate; alpha-D-Glucose 6-phosphate; 2,3-Bisphospho-D-glycerate; beta-D-Glucose 6-phosphate; Salicin; 2-(alpha-Hydroxyethyl)thiamine diphosphate; Arbutin; Arbutin 6-phosphate; Salicin 6-phosphate; Enzyme N6-(lipoyl)lysine; Enzyme N6-(dihydrolipoyl)lysine; [Dihydrolipoyllysine-residue acetyltransferase] S-acetyldihydrolipoyllysine

Modules complete in this genome
* Glycolysis, core module involving three-carbon compounds (M00002)
* Gluconeogenesis, oxaloacetate => fructose-6P (M00003)
* Pyruvate oxidation, pyruvate => acetyl-CoA (M00307)

Related pathways
* Citrate cycle (TCA cycle); Pentose phosphate pathway; Starch and sucrose metabolism; Pyruvate metabolism; Propanoate metabolism; Carbon fixation by Calvin cycle
